AGORA2 Escherichia coli 2770900: Starch and sucrose metabolism
Organism: Escherichia coli 2770900
27 reactions and 33 genes.

- cellobiose + Water -> 2 D-glucose in the cytosol. 1,4-beta-D-Glucan glucohydrolase (EC 3.2.1.21), encoded by WP_000871512.1.
- Water + alpha-Methyl-D-glucoside <-> D-glucose + methanol in the cytosol. beta-glucosidase (methyl-alpha-D-glucoside) (EC 3.2.1.21), encoded by WP_000871512.1.
- Water + beta-Methylglucoside <-> D-glucose + methanol in the cytosol. beta-glucosidase (EC 3.2.1.21), encoded by WP_000871512.1.
- Maltose + hydrogenphosphate <-> beta D-Glucose 1-phosphate + D-glucose in the cytosol. Maltose phosphorylase (EC 2.4.1.8), encoded by EC2770900_RS07260 and EC2770900_RS07260.
- hydrogenphosphate + Trehalose <-> beta D-Glucose 1-phosphate + D-glucose in the cytosol. alpha,alpha-Trehalose:orthophosphate beta-D-glucosyltransferase (EC 2.4.1.64), encoded by EC2770900_RS07260 and EC2770900_RS07260.
- 2 Sucrose <-> 1F-beta-D-Fructosylsucrose + D-glucose in the cytosol. Sucrose:sucrose 1F-beta-D-fructosyltransferase, encoded by EC2770900_RS04965 or WP_001297200.1.
- ATP + cellobiose -> 6-Phospho-beta-D-glucosyl-(1,4)-D-glucose + ADP + proton in the cytosol. beta-glucoside kinase, cellobiose kinase, encoded by EC2770900_RS05895 or WP_001116551.1.
- ADP alpha-D-glucoside(2-) -> ADP + Glycogen + proton in the cytosol. glycogen synthase (ADPGlc) (EC 2.4.1.21), encoded by EC2770900_RS18855.
- Glycogen + hydrogenphosphate -> D-Glucose 1-phosphate in the cytosol. glycogen phosphorylase, encoded by (EC2770900_RS18785 or WP_000081909.1) or (EC2770900_RS18850 or WP_001726504.1).
- 3-Phospho-D-glyceroyl phosphate + D-Glucose 1-phosphate -> 3-Phospho-D-glycerate + Alpha-D-Glucose 1,6-bisphosphate in the cytosol. 3 phospho D glyceroyl phosphate alpha D glucose 1 phosphate 6 phosphotransferase, encoded by EC2770900_RS05485.
- 2 D-Glucose 1-phosphate + proton -> Alpha-D-Glucose 1,6-bisphosphate + D-glucose in the cytosol. D Glucose 1 phosphate D glucose 1 phosphate 6 phosphotransferase irreversible, encoded by WP_001296796.1.
- maltopentaose + hydrogenphosphate <-> D-Glucose 1-phosphate + Maltotetraose in the cytosol. Maltodextrin phosphorylase (maltopentaose) (EC 2.4.1.1), encoded by WP_000081909.1 or EC2770900_RS18785.
- Maltohexaose + hydrogenphosphate <-> D-Glucose 1-phosphate + maltopentaose in the cytosol. Maltodextrin phosphorylase (maltohexaose) (EC 2.4.1.1), encoded by WP_000081909.1 or EC2770900_RS18785.
- maltoheptaose + hydrogenphosphate <-> D-Glucose 1-phosphate + Maltohexaose in the cytosol. Maltodextrin phosphorylase (maltoheptaose) (EC 2.4.1.1), encoded by EC2770900_RS18785 or WP_000081909.1.
- Maltose + Maltohexaose -> D-glucose + maltoheptaose in the cytosol. Amylomaltase (maltohexaose) (EC 2.4.1.25), encoded by EC2770900_RS18780.
- Maltose + maltopentaose -> D-glucose + Maltohexaose in the cytosol. Amylomaltase (maltopentaose) (EC 2.4.1.25), encoded by EC2770900_RS18780.
- Maltose + Maltotetraose -> D-glucose + maltopentaose in the cytosol. Amylomaltase (maltotetraose) (EC 2.4.1.25), encoded by EC2770900_RS18780.
- Water + Maltose 6-phosphate -> D-Glucose 6-phosphate + D-glucose in the cytosol. maltose-6-phosphate hydrolase (EC 3.2.1.122), no gene assigned.
- D-Glucose 6-phosphate + UDPglucose -> proton + alpha,alpha-Trehalose 6-phosphate + UDP in the cytosol. alpha,alpha-trehalose-phosphate synthase (UDP-forming) (EC 2.4.1.15), encoded by EC2770900_RS10515.
- Water + alpha,alpha-Trehalose 6-phosphate -> D-Glucose 6-phosphate + D-glucose in the cytosol. trehalose-6-phosphate hydrolase (EC 3.2.1.93), encoded by EC2770900_RS23375.
- Water + alpha,alpha-Trehalose 6-phosphate -> hydrogenphosphate + Trehalose in the cytosol. trehalose-phosphatase (EC 3.1.3.12), encoded by WP_001295645.1 or EC2770900_RS10520.
- Trehalose <-> Maltose in the cytosol. maltose trehalose isomerase (EC 5.4.99.16), encoded by EC2770900_RS15995 or WP_000073243.1.
- Maltose + maltotriose -> D-glucose + Maltotetraose in the cytosol. Amylomaltase (maltotriose) (EC 2.4.1.25), encoded by EC2770900_RS18780.
- Water + Maltose -> 2 D-glucose in the cytosol. Alpha-Glucosidase (EC 3.2.1.20), encoded by (WP_000695452.1 or WP_001662157.1) or EC2770900_RS02310 or EC2770900_RS03730.
- Acetyl-CoA + Maltose <-> Acetyl-maltose + Coenzyme A in the cytosol. maltose O-acetyltransferase (EC 2.3.1.79), encoded by WP_001479096.1 or EC2770900_RS02610.
- Water + Trehalose -> 2 D-glucose in the cytosol. Alpha, Alpha-Trehalase (EC 3.2.1.28), encoded by (WP_000841714.1 or WP_000934218.1 or EC2770900_RS06595) or EC2770900_RS19190 or (EC2770900_RS09015 or WP_000945924.1).
- Water + UDPglucose -> D-Glucose 1-phosphate + 2 proton + UMP in the cytosol. UDPglucose Pyrophosphohydrolase (EC 3.6.1.45, 3.6.1.8, 3.6.1.9), encoded by EC2770900_RS02720.